A KEGG organism pathway
Organism: Streptococcus mutans UA159 (serotype c) (Prokaryotes > Bacteria > Bacilli > Streptococcus) (part 2 of 4)
Projected from a reference pathway through KEGG orthologs, so not all of it need apply to this organism.

## Reaction sequence 16 (genes listed for only part of it)
1) Acetyl-CoA <=> Malonyl-CoA. ATP + Acetyl-CoA + HCO3- <=> ADP + Orthophosphate + Malonyl-CoA (R00742, EC 6.4.1.2). Catalysed by acetyl-CoA carboxylase, biotin carboxylase subunit: accC (SMU_1736); acetyl-CoA carboxylase carboxyl transferase subunit alpha: accA (SMU_1734); acetyl-CoA carboxylase carboxyl transferase subunit beta: accD (SMU_1735); acetyl-CoA carboxylase biotin carboxyl carrier protein: bccP (SMU_1738).
2) Malonyl-CoA <=> Malonyl-[acyl-carrier protein]. Malonyl-CoA + Acyl-carrier protein <=> CoA + Malonyl-[acyl-carrier protein] (R01626, EC 2.3.1.39). Catalysed by [acyl-carrier-protein] S-malonyltransferase: fabD (SMU_1741).
3) From the substrate of step 1: Acetyl-CoA <=> Acetyl-[acyl-carrier protein]. Reaction R01624. No gene is listed for this step.
4) Acetyl-[acyl-carrier protein] + Malonyl-[acyl-carrier protein] <=> Acetoacetyl-[acp]. Reaction R04355 (fabF), as in step 1 of reaction sequence 1.
* Alternative to steps 3-4: Acetyl-CoA + Malonyl-[acyl-carrier protein] <=> Acetoacetyl-[acp]. Acetyl-CoA + Malonyl-[acyl-carrier protein] <=> Acetoacetyl-[acp] + CoA + CO2 (R10707, EC 2.3.1.180). Catalysed by 3-oxoacyl-[acyl-carrier-protein] synthase III: fabH (SMU_1744).

## Reaction sequence 17
1) D-Glucose 1-phosphate <=> dTDP-glucose. dTTP + D-Glucose 1-phosphate <=> Diphosphate + dTDP-glucose (R02328, EC 2.7.7.24). Catalysed by glucose-1-phosphate thymidylyltransferase: rmlA (SMU_1461).
2) dTDP-glucose <=> dTDP-4-oxo-6-deoxy-D-glucose. dTDP-glucose <=> dTDP-4-oxo-6-deoxy-D-glucose + H2O (R06513, EC 4.2.1.46). Catalysed by dTDP-glucose 4,6-dehydratase: rmlB (SMU_1457).
3) dTDP-4-oxo-6-deoxy-D-glucose <=> dTDP-4-dehydro-beta-L-rhamnose (R06514, EC 5.1.3.13). Catalysed by dTDP-4-dehydrorhamnose 3,5-epimerase: rmlC (SMU_1460).
4) dTDP-4-dehydro-beta-L-rhamnose <=> dTDP-L-rhamnose. dTDP-L-rhamnose + NADP+ <=> dTDP-4-dehydro-beta-L-rhamnose + NADPH + H+ (R02777, EC 1.1.1.133). Catalysed by dTDP-4-dehydrorhamnose reductase: SMU_824.

## Reaction sequence 18 (genes listed for only part of it)
1) D-Glucose 1-phosphate <=> UDP-glucose. UTP + D-Glucose 1-phosphate <=> Diphosphate + UDP-glucose (R00289, EC 2.7.7.9). Catalysed by UTP--glucose-1-phosphate uridylyltransferase: SMU_322c.
2) UDP-glucose <=> Amylose. Reaction R00292. No gene is listed for this step.
3) From the substrate of step 1: D-Glucose 1-phosphate <=> ADP-glucose. ATP + D-Glucose 1-phosphate <=> Diphosphate + ADP-glucose (R00948, EC 2.7.7.27). Catalysed by glucose-1-phosphate adenylyltransferase: glgD (SMU_1537), glgC (SMU_1538).
4) ADP-glucose <=> Amylose. ADP-glucose + Amylose <=> ADP + Amylose (R02421, EC 2.4.1.21). Catalysed by starch synthase: glgA (SMU_1536).
5) Amylose <=> Starch (R02110, EC 2.4.1.18). Catalysed by 1,4-alpha-glucan branching enzyme: glgB (SMU_1539).

## Reaction sequence 19
1) 3-Phospho-D-glycerate <=> 3-Phosphonooxypyruvate. 3-Phospho-D-glycerate + NAD+ <=> 3-Phosphonooxypyruvate + NADH + H+ (R01513, EC 1.1.1.95). Catalysed by D-3-phosphoglycerate dehydrogenase / 2-oxoglutarate reductase: serA (SMU_1653).
2) 3-Phosphonooxypyruvate <=> O-Phospho-L-serine. O-Phospho-L-serine + 2-Oxoglutarate <=> 3-Phosphonooxypyruvate + L-Glutamate (R04173, EC 2.6.1.52). Catalysed by phosphoserine aminotransferase: serC (SMU_1656).
3) O-Phospho-L-serine <=> L-Serine. O-Phospho-L-serine + H2O <=> L-Serine + Orthophosphate (R00582, EC 3.1.3.3). Catalysed by phosphoserine phosphatase: serB (SMU_1269).

## Reaction sequence 20
1) Dimethylallyl diphosphate + Isopentenyl diphosphate <=> Geranyl diphosphate. Dimethylallyl diphosphate + Isopentenyl diphosphate <=> Diphosphate + Geranyl diphosphate (R01658, EC 2.5.1.1). Catalysed by geranylgeranyl diphosphate synthase, type II: SMU_582.
2) Geranyl diphosphate + Isopentenyl diphosphate <=> trans,trans-Farnesyl diphosphate. Geranyl diphosphate + Isopentenyl diphosphate <=> Diphosphate + trans,trans-Farnesyl diphosphate (R02003, EC 2.5.1.10). Catalysed by geranylgeranyl diphosphate synthase, type II: SMU_582.
3) trans,trans-Farnesyl diphosphate + Isopentenyl diphosphate <=> Geranylgeranyl diphosphate. trans,trans-Farnesyl diphosphate + Isopentenyl diphosphate <=> Diphosphate + Geranylgeranyl diphosphate (R02061, EC 2.5.1.29). Catalysed by geranylgeranyl diphosphate synthase, type II: SMU_582.

## Reaction sequence 21
1) L-Glutamate <=> L-Glutamyl 5-phosphate. ATP + L-Glutamate <=> ADP + L-Glutamyl 5-phosphate (R00239, EC 2.7.2.11). Catalysed by glutamate 5-kinase: proB (SMU_449).
2) L-Glutamyl 5-phosphate <=> L-Glutamate 5-semialdehyde. L-Glutamate 5-semialdehyde + Orthophosphate + NADP+ <=> L-Glutamyl 5-phosphate + NADPH + H+ (R03313, EC 1.2.1.41). Catalysed by glutamate-5-semialdehyde dehydrogenase: proA (SMU_450).
3) L-Glutamate 5-semialdehyde <=> (S)-1-Pyrroline-5-carboxylate. L-Glutamate 5-semialdehyde <=> (S)-1-Pyrroline-5-carboxylate + H2O (R03314). Non-enzymatic.
4) (S)-1-Pyrroline-5-carboxylate <=> L-Proline. L-Proline + NADP+ <=> (S)-1-Pyrroline-5-carboxylate + NADPH + H+ (R01251, EC 1.5.1.2). Catalysed by pyrroline-5-carboxylate reductase: proC (SMU_1974).

## Reaction sequence 22
1) Carbamoyl phosphate + L-Ornithine <=> L-Citrulline. Carbamoyl phosphate + L-Ornithine <=> Orthophosphate + L-Citrulline (R01398, EC 2.1.3.3). Catalysed by ornithine carbamoyltransferase: SMU_563.
2) L-Citrulline + L-Aspartate <=> N-(L-Arginino)succinate. ATP + L-Citrulline + L-Aspartate <=> AMP + Diphosphate + N-(L-Arginino)succinate (R01954, EC 6.3.4.5). Catalysed by argininosuccinate synthase: SMU_334.
3) N-(L-Arginino)succinate <=> L-Arginine + Fumarate. N-(L-Arginino)succinate <=> Fumarate + L-Arginine (R01086, EC 4.3.2.1). Catalysed by argininosuccinate lyase: SMU_335.

## Reaction sequence 23
1) L-Serine <=> O-Acetyl-L-serine. L-Serine + Acetyl-CoA <=> O-Acetyl-L-serine + CoA (R00586, EC 2.3.1.30). Catalysed by serine O-acetyltransferase: cysE (SMU_157).
2) O-Acetyl-L-serine + Hydrogen sulfide <=> L-Cysteine. O-Acetyl-L-serine + Hydrogen sulfide <=> L-Cysteine + Acetate (R00897, EC 2.5.1.47). Catalysed by cysteine synthase: cysK (SMU_496).

## Reaction sequence 24
1) alpha-D-Galactose <=> alpha-D-Galactose 1-phosphate. ATP + alpha-D-Galactose <=> ADP + alpha-D-Galactose 1-phosphate (R01092, EC 2.7.1.6). Catalysed by galactokinase: galK (SMU_886).
2) alpha-D-Galactose 1-phosphate <=> UDP-alpha-D-galactose. UDP-glucose + alpha-D-Galactose 1-phosphate <=> D-Glucose 1-phosphate + UDP-alpha-D-galactose (R00955, EC 2.7.7.12). Catalysed by UDPglucose--hexose-1-phosphate uridylyltransferase: galT (SMU_887).

## Reaction sequence 25
1) Acetyl-CoA <=> Acetyl phosphate. Acetyl-CoA + Orthophosphate <=> CoA + Acetyl phosphate (R00230, EC 2.3.1.8). Catalysed by phosphate acetyltransferase: SMU_1043c.
2) Acetyl phosphate <=> Acetate. ATP + Acetate <=> ADP + Acetyl phosphate (R00315, EC 2.7.2.1). Catalysed by acetate kinase: ackA (SMU_1978).

## Reaction sequence 26
1) Starch <=> D-Glucose 1-phosphate. Starch + Orthophosphate <=> Amylose + D-Glucose 1-phosphate (R02111, EC 2.4.1.1). Catalysed by glycogen phosphorylase: phsG (SMU_1535), glgP (SMU_1564); 4-alpha-glucanotransferase: malQ (SMU_1565); pullulanase: pulA (SMU_1541).
2) D-Glucose 1-phosphate <=> D-Glucose 6-phosphate (R08639, EC 5.4.2.2). Catalysed by phosphoglucomutase: pgm (SMU_1077).

## Reaction sequence 27 (genes listed for only part of it)
1) GTP <=> Formamidopyrimidine nucleoside triphosphate. Reaction R00428 (SMU_968), as in step 1 of reaction sequence 7.
2) Formamidopyrimidine nucleoside triphosphate <=> 2,5-Diaminopyrimidine nucleoside triphosphate. Reaction R05046 (SMU_968), as in step 2 of reaction sequence 7.
3) 2,5-Diaminopyrimidine nucleoside triphosphate <=> 2,5-Diamino-6-(5'-triphosphoryl-3',4'-trihydroxy-2'-oxopentyl)-amino-4-oxopyrimidine. Reaction R05048 (SMU_968), as in step 3 of reaction sequence 7.
4) 2,5-Diamino-6-(5'-triphosphoryl-3',4'-trihydroxy-2'-oxopentyl)-amino-4-oxopyrimidine <=> 7,8-Dihydroneopterin 3'-triphosphate. Reaction R04639 (SMU_968), as in step 4 of reaction sequence 7.
5) 7,8-Dihydroneopterin 3'-triphosphate <=> Dihydroneopterin phosphate. Reaction R04638. No gene is listed for this step.
6) Dihydroneopterin phosphate <=> 7,8-Dihydroneopterin. Reaction R04621. No gene is listed for this step.
7) 7,8-Dihydroneopterin <=> 6-(Hydroxymethyl)-7,8-dihydropterin. 7,8-Dihydroneopterin <=> Glycolaldehyde + 6-(Hydroxymethyl)-7,8-dihydropterin (R03504, EC 4.1.2.25). Catalysed by 7,8-dihydroneopterin aldolase/epimerase/oxygenase: folA (SMU_970).
8) 6-(Hydroxymethyl)-7,8-dihydropterin <=> 6-Hydroxymethyl-7,8-dihydropterin diphosphate. ATP + 6-(Hydroxymethyl)-7,8-dihydropterin <=> AMP + 6-Hydroxymethyl-7,8-dihydropterin diphosphate (R03503, EC 2.7.6.3). Catalysed by 2-amino-4-hydroxy-6-hydroxymethyldihydropteridine diphosphokinase: folK (SMU_971).
9) From the product of step 7: 6-(Hydroxymethyl)-7,8-dihydropterin <=> Dihydropteroate. 6-(Hydroxymethyl)-7,8-dihydropterin + 4-Aminobenzoate <=> Dihydropteroate + H2O (R03066, EC 2.5.1.15). Catalysed by dihydropteroate synthase: folP (SMU_969).
10) From the product of step 8: 6-Hydroxymethyl-7,8-dihydropterin diphosphate <=> Dihydropteroate. 6-Hydroxymethyl-7,8-dihydropterin diphosphate + 4-Aminobenzoate <=> Diphosphate + Dihydropteroate (R03067, EC 2.5.1.15). Catalysed by dihydropteroate synthase: folP.
11) Dihydropteroate <=> Dihydrofolate. ATP + Dihydropteroate + L-Glutamate <=> ADP + Orthophosphate + Dihydrofolate (R02237, EC 6.3.2.12, 6.3.2.17). Catalysed by dihydrofolate synthase / folylpolyglutamate synthase: fol (SMU_839), folC (SMU_967).
12) Dihydrofolate <=> Tetrahydrofolate. Tetrahydrofolate + NAD+ <=> Dihydrofolate + NADH + H+ (R00936, EC 1.5.1.3). Catalysed by dihydrofolate reductase: dfrA (SMU_947). Alternatively: Tetrahydrofolate + NADP+ <=> Dihydrofolate + NADPH + H+ (R00939, EC 1.5.1.3). Catalysed by dihydrofolate reductase: dfrA.

## Reaction sequence 28 (genes listed for only part of it)
1) L-Aspartate <=> 4-Phospho-L-aspartate. Reaction R00480 (akh), as in step 1 of reaction sequence 6.
2) 4-Phospho-L-aspartate <=> L-Aspartate 4-semialdehyde. Reaction R02291 (asd), as in step 2 of reaction sequence 6.
3) L-Aspartate 4-semialdehyde <=> (2S,4S)-4-Hydroxy-2,3,4,5-tetrahydrodipicolinate. L-Aspartate 4-semialdehyde + Pyruvate <=> (2S,4S)-4-Hydroxy-2,3,4,5-tetrahydrodipicolinate + H2O (R10147, EC 4.3.3.7). Catalysed by 4-hydroxy-tetrahydrodipicolinate synthase: dapA (SMU_990).
4) (2S,4S)-4-Hydroxy-2,3,4,5-tetrahydrodipicolinate <=> 2,3,4,5-Tetrahydrodipicolinate. 2,3,4,5-Tetrahydrodipicolinate + NAD+ + H2O <=> (2S,4S)-4-Hydroxy-2,3,4,5-tetrahydrodipicolinate + NADH + H+ (R04198, EC 1.17.1.8). Catalysed by 4-hydroxy-tetrahydrodipicolinate reductase: dapB (SMU_900). Alternatively: 2,3,4,5-Tetrahydrodipicolinate + NADP+ + H2O <=> (2S,4S)-4-Hydroxy-2,3,4,5-tetrahydrodipicolinate + NADPH + H+ (R04199, EC 1.17.1.8). Catalysed by 4-hydroxy-tetrahydrodipicolinate reductase: dapB.
5) 2,3,4,5-Tetrahydrodipicolinate <=> N-Succinyl-2-L-amino-6-oxoheptanedioate. Succinyl-CoA + 2,3,4,5-Tetrahydrodipicolinate + H2O <=> CoA + N-Succinyl-2-L-amino-6-oxoheptanedioate (R04365, EC 2.3.1.117). Catalysed by 2,3,4,5-tetrahydropyridine-2,6-dicarboxylate N-succinyltransferase: SMU_317.
6) N-Succinyl-2-L-amino-6-oxoheptanedioate <=> N-Succinyl-LL-2,6-diaminoheptanedioate. N-Succinyl-LL-2,6-diaminoheptanedioate + 2-Oxoglutarate <=> N-Succinyl-2-L-amino-6-oxoheptanedioate + L-Glutamate (R04475, EC 2.6.1.17). Catalysed by acetylornithine/N-succinyldiaminopimelate aminotransferase: argD.
7) N-Succinyl-LL-2,6-diaminoheptanedioate <=> LL-2,6-Diaminoheptanedioate. N-Succinyl-LL-2,6-diaminoheptanedioate + H2O <=> Succinate + LL-2,6-Diaminoheptanedioate (R02734, EC 3.5.1.18). Catalysed by succinyl-diaminopimelate desuccinylase: putative (SMU_1940c).
8) LL-2,6-Diaminoheptanedioate <=> meso-2,6-Diaminoheptanedioate. Reaction R02735. No gene is listed for this step.
9) meso-2,6-Diaminoheptanedioate <=> L-Lysine. meso-2,6-Diaminoheptanedioate <=> L-Lysine + CO2 (R00451, EC 4.1.1.20). Catalysed by diaminopimelate decarboxylase: SMU_1721c.

## Reaction sequence 29 (genes listed for only part of it)
1) CO2 + D-Ribulose 1,5-bisphosphate <=> 3-Phospho-D-glycerate. Reaction R00024. No gene is listed for this step.
2) 3-Phospho-D-glycerate <=> 3-Phospho-D-glyceroyl phosphate. Reaction R01512 (pgk), as in step 7 of reaction sequence 5.
3) 3-Phospho-D-glyceroyl phosphate <=> D-Glyceraldehyde 3-phosphate. Reaction R01061 (gapC), as in step 6 of reaction sequence 5.
4) D-Glyceraldehyde 3-phosphate <=> Glycerone phosphate. Reaction R01015 (SMU_715), as in step 5 of reaction sequence 5.
5) D-Glyceraldehyde 3-phosphate + Glycerone phosphate <=> D-Fructose 1,6-bisphosphate. Reaction R01068 (fbaA), as in step 4 of reaction sequence 5.
6) D-Fructose 1,6-bisphosphate <=> D-Fructose 6-phosphate. Reaction R00762. No gene is listed for this step.
7) D-Fructose 6-phosphate + D-Glyceraldehyde 3-phosphate <=> D-Erythrose 4-phosphate + D-Xylulose 5-phosphate (R01067, EC 2.2.1.1). Catalysed by transketolase: tkt (SMU_291).
8) D-Erythrose 4-phosphate + Glycerone phosphate <=> Sedoheptulose 1,7-bisphosphate. Sedoheptulose 1,7-bisphosphate <=> Glycerone phosphate + D-Erythrose 4-phosphate (R01829, EC 4.1.2.13). Catalysed by fructose-bisphosphate aldolase, class II: fbaA.
9) From the product of step 7: D-Erythrose 4-phosphate + D-Fructose 6-phosphate <=> Sedoheptulose 7-phosphate + D-Glyceraldehyde 3-phosphate. Reaction R08575. No gene is listed for this step.
10) From the product of step 8: Sedoheptulose 1,7-bisphosphate <=> Sedoheptulose 7-phosphate. Reaction R01845. No gene is listed for this step.
11) Sedoheptulose 7-phosphate + D-Glyceraldehyde 3-phosphate <=> D-Ribose 5-phosphate + D-Xylulose 5-phosphate (R01641, EC 2.2.1.1). Catalysed by transketolase: tkt.
12) D-Ribose 5-phosphate <=> D-Ribulose 5-phosphate (R01056, EC 5.3.1.6). Catalysed by ribose 5-phosphate isomerase A: rpiA (SMU_1234).
13) From the product of step 11: D-Xylulose 5-phosphate <=> D-Ribulose 5-phosphate. D-Ribulose 5-phosphate <=> D-Xylulose 5-phosphate (R01529, EC 5.1.3.1). Catalysed by ribulose-phosphate 3-epimerase: SMU_352.
14) D-Ribulose 5-phosphate <=> D-Ribulose 1,5-bisphosphate. Reaction R01523. No gene is listed for this step.

## Reaction sequence 30 (genes listed for only part of it)
1) L-Aspartate <=> 4-Phospho-L-aspartate. Reaction R00480 (akh), as in step 1 of reaction sequence 6.
2) 4-Phospho-L-aspartate <=> L-Aspartate 4-semialdehyde. Reaction R02291 (asd), as in step 2 of reaction sequence 6.
3) L-Aspartate 4-semialdehyde <=> (2S,4S)-4-Hydroxy-2,3,4,5-tetrahydrodipicolinate. Reaction R10147 (dapA), as in step 3 of reaction sequence 28.
4) (2S,4S)-4-Hydroxy-2,3,4,5-tetrahydrodipicolinate <=> 2,3,4,5-Tetrahydrodipicolinate. Reaction R04198 (dapB), as in step 4 of reaction sequence 28. Alternatively: Reaction R04199 (dapB), as in step 4 of reaction sequence 28.
5) 2,3,4,5-Tetrahydrodipicolinate <=> N-Acetyl-L-2-amino-6-oxopimelate. Reaction R04364. No gene is listed for this step.
6) N-Acetyl-L-2-amino-6-oxopimelate <=> N6-Acetyl-LL-2,6-diaminoheptanedioate. N6-Acetyl-LL-2,6-diaminoheptanedioate + 2-Oxoglutarate <=> N-Acetyl-L-2-amino-6-oxopimelate + L-Glutamate (R04467, EC 2.6.1.-). Catalysed by aminotransferase: SMU_24.
7) N6-Acetyl-LL-2,6-diaminoheptanedioate <=> LL-2,6-Diaminoheptanedioate. N6-Acetyl-LL-2,6-diaminoheptanedioate + H2O <=> Acetate + LL-2,6-Diaminoheptanedioate (R02733, EC 3.5.1.47). Catalysed by N-acetyldiaminopimelate deacetylase: SMU_318.
8) LL-2,6-Diaminoheptanedioate <=> meso-2,6-Diaminoheptanedioate. Reaction R02735. No gene is listed for this step.
9) meso-2,6-Diaminoheptanedioate <=> L-Lysine. Reaction R00451 (SMU_1721c), as in step 9 of reaction sequence 28.

## Reaction sequence 31
1) L-Glutamine <=> Carbamoyl phosphate. 2 ATP + L-Glutamine + HCO3- + H2O <=> 2 ADP + Orthophosphate + L-Glutamate + Carbamoyl phosphate (R00575, EC 6.3.5.5). Catalysed by carbamoyl-phosphate synthase large subunit: pyrAB (SMU_860); carbamoyl-phosphate synthase small subunit: pyrA (SMU_859).
2) Carbamoyl phosphate <=> N-Carbamoyl-L-aspartate. Carbamoyl phosphate + L-Aspartate <=> Orthophosphate + N-Carbamoyl-L-aspartate (R01397, EC 2.1.3.2). Catalysed by aspartate carbamoyltransferase catalytic subunit: pyrB (SMU_858).
3) N-Carbamoyl-L-aspartate <=> (S)-Dihydroorotate. (S)-Dihydroorotate + H2O <=> N-Carbamoyl-L-aspartate (R01993, EC 3.5.2.3). Catalysed by dihydroorotase: pyrC (SMU_1214).
4) (S)-Dihydroorotate <=> Orotate. (S)-Dihydroorotate + Fumarate <=> Orotate + Succinate (R01867, EC 1.3.98.1). Catalysed by dihydroorotate dehydrogenase (fumarate): pyrD (SMU_595). Alternatively: (S)-Dihydroorotate + NAD+ <=> Orotate + H+ + NADH (R01869, EC 1.3.1.14). Catalysed by dihydroorotate dehydrogenase electron transfer subunit: pyrK (SMU_1224); dihydroorotate dehydrogenase (NAD+) catalytic subunit: pyrDB (SMU_1223).
5) Orotate + 5-Phospho-alpha-D-ribose 1-diphosphate <=> Orotidine 5'-phosphate. Orotidine 5'-phosphate + Diphosphate <=> Orotate + 5-Phospho-alpha-D-ribose 1-diphosphate (R01870, EC 2.4.2.10). Catalysed by orotate phosphoribosyltransferase: pyrE (SMU_1221).
6) Orotidine 5'-phosphate <=> UMP. Orotidine 5'-phosphate <=> UMP + CO2 (R00965, EC 4.1.1.23). Catalysed by orotidine-5'-phosphate decarboxylase: pyrF (SMU_1222).

## Reaction sequence 32 (genes listed for only part of it)
1) Phosphoenolpyruvate + D-Erythrose 4-phosphate <=> 2-Dehydro-3-deoxy-D-arabino-heptonate 7-phosphate. Phosphoenolpyruvate + D-Erythrose 4-phosphate + H2O <=> 2-Dehydro-3-deoxy-D-arabino-heptonate 7-phosphate + Orthophosphate (R01826, EC 2.5.1.54). Catalysed by 3-deoxy-7-phosphoheptulonate synthase: aroG (SMU_1836), aroH (SMU_1837).
2) 2-Dehydro-3-deoxy-D-arabino-heptonate 7-phosphate <=> 3-Dehydroquinate. 2-Dehydro-3-deoxy-D-arabino-heptonate 7-phosphate <=> 3-Dehydroquinate + Orthophosphate (R03083, EC 4.2.3.4). Catalysed by 3-dehydroquinate synthase: aroB (SMU_779).
3) 3-Dehydroquinate <=> 3-Dehydroshikimate. 3-Dehydroquinate <=> 3-Dehydroshikimate + H2O (R03084, EC 4.2.1.10). Catalysed by 3-dehydroquinate dehydratase I: aroD (SMU_777).
4) 3-Dehydroshikimate <=> Shikimate. Reaction R02413. No gene is listed for this step.
5) Shikimate <=> Shikimate 3-phosphate. ATP + Shikimate <=> ADP + Shikimate 3-phosphate (R02412, EC 2.7.1.71). Catalysed by shikimate kinase: aroK (SMU_785).
6) Shikimate 3-phosphate <=> 5-O-(1-Carboxyvinyl)-3-phosphoshikimate. Phosphoenolpyruvate + Shikimate 3-phosphate <=> Orthophosphate + 5-O-(1-Carboxyvinyl)-3-phosphoshikimate (R03460, EC 2.5.1.19). Catalysed by 3-phosphoshikimate 1-carboxyvinyltransferase: aroA (SMU_784).
7) 5-O-(1-Carboxyvinyl)-3-phosphoshikimate <=> Chorismate. 5-O-(1-Carboxyvinyl)-3-phosphoshikimate <=> Chorismate + Orthophosphate (R01714, EC 4.2.3.5). Catalysed by chorismate synthase: aroC (SMU_780).

## Reaction sequence 33 (genes listed for only part of it)
1) Malonyl-[acyl-carrier protein] <=> Malonyl-[acp] methyl ester. Reaction R09543. No gene is listed for this step.
2) Malonyl-[acp] methyl ester <=> 3-Ketoglutaryl-[acp] methyl ester. Malonyl-[acp] methyl ester + Malonyl-[acyl-carrier protein] <=> 3-Ketoglutaryl-[acp] methyl ester + CO2 + Acyl-carrier protein (R10115, EC 2.3.1.179). Catalysed by 3-oxoacyl-[acyl-carrier-protein] synthase II: fabF.
3) 3-Ketoglutaryl-[acp] methyl ester <=> 3-Hydroxyglutaryl-[acp] methyl ester. 3-Ketoglutaryl-[acp] methyl ester + NADPH + H+ <=> 3-Hydroxyglutaryl-[acp] methyl ester + NADP+ (R10116, EC 1.1.1.100). Catalysed by 3-oxoacyl-[acyl-carrier protein] reductase: fabG.
4) 3-Hydroxyglutaryl-[acp] methyl ester <=> Enoylglutaryl-[acp] methyl ester. 3-Hydroxyglutaryl-[acp] methyl ester <=> Enoylglutaryl-[acp] methyl ester + H2O (R10117, EC 4.2.1.59). Catalysed by 3-hydroxyacyl-[acyl-carrier-protein] dehydratase: fabZ.
5) Enoylglutaryl-[acp] methyl ester <=> Glutaryl-[acp] methyl ester. Reaction R10118. No gene is listed for this step.
6) Glutaryl-[acp] methyl ester <=> 3-Ketopimeloyl-[acp] methyl ester. Glutaryl-[acp] methyl ester + Malonyl-[acyl-carrier protein] <=> 3-Ketopimeloyl-[acp] methyl ester + CO2 + Acyl-carrier protein (R10119, EC 2.3.1.179). Catalysed by 3-oxoacyl-[acyl-carrier-protein] synthase II: fabF.
7) 3-Ketopimeloyl-[acp] methyl ester <=> 3-Hydroxypimeloyl-[acp] methyl ester. 3-Ketopimeloyl-[acp] methyl ester + NADPH + H+ <=> 3-Hydroxypimeloyl-[acp] methyl ester + NADP+ (R10120, EC 1.1.1.100). Catalysed by 3-oxoacyl-[acyl-carrier protein] reductase: fabG.
8) 3-Hydroxypimeloyl-[acp] methyl ester <=> Enoylpimeloyl-[acp] methyl ester. 3-Hydroxypimeloyl-[acp] methyl ester <=> Enoylpimeloyl-[acp] methyl ester + H2O (R10121, EC 4.2.1.59). Catalysed by 3-hydroxyacyl-[acyl-carrier-protein] dehydratase: fabZ.
9) Enoylpimeloyl-[acp] methyl ester <=> Pimeloyl-[acyl-carrier protein] methyl ester. Reaction R10122. No gene is listed for this step.
10) Pimeloyl-[acyl-carrier protein] methyl ester <=> Pimeloyl-[acyl-carrier protein]. Reaction R09725. No gene is listed for this step.

## Reaction sequence 34 (genes listed for only part of it)
1) Acetyl-CoA <=> Acetoacetyl-CoA. Reaction R00238. No gene is listed for this step.
2) Acetoacetyl-CoA + Acetyl-CoA <=> (S)-3-Hydroxy-3-methylglutaryl-CoA. (S)-3-Hydroxy-3-methylglutaryl-CoA + CoA <=> Acetyl-CoA + H2O + Acetoacetyl-CoA (R01978, EC 2.3.3.10). Catalysed by hydroxymethylglutaryl-CoA synthase: SMU_943c.
3) (S)-3-Hydroxy-3-methylglutaryl-CoA <=> (R)-Mevalonate. Reaction R02082. No gene is listed for this step.
4) (R)-Mevalonate <=> (R)-5-Phosphomevalonate. ATP + (R)-Mevalonate <=> ADP + (R)-5-Phosphomevalonate (R02245, EC 2.7.1.36). Catalysed by mevalonate kinase: SMU_181.
5) (R)-5-Phosphomevalonate <=> (R)-5-Diphosphomevalonate. ATP + (R)-5-Phosphomevalonate <=> ADP + (R)-5-Diphosphomevalonate (R03245, EC 2.7.4.2). Catalysed by phosphomevalonate kinase: SMU_938.
6) (R)-5-Diphosphomevalonate <=> Isopentenyl diphosphate. ATP + (R)-5-Diphosphomevalonate <=> ADP + Orthophosphate + Isopentenyl diphosphate + CO2 (R01121, EC 4.1.1.33). Catalysed by diphosphomevalonate decarboxylase: SMU_937.
7) Isopentenyl diphosphate <=> Dimethylallyl diphosphate (R01123, EC 5.3.3.2). Catalysed by isopentenyl-diphosphate Delta-isomerase: SMU_939.

## Reaction sequence 35 (genes listed for only part of it)
1) IMP <=> Xanthosine 5'-phosphate. IMP + NAD+ + H2O <=> Xanthosine 5'-phosphate + NADH + H+ (R01130, EC 1.1.1.205). Catalysed by IMP dehydrogenase: guaB (SMU_2157).
2) Xanthosine 5'-phosphate <=> GMP. ATP + Xanthosine 5'-phosphate + Ammonia <=> AMP + Diphosphate + GMP (R01230, EC 6.3.5.2). Catalysed by GMP synthase (glutamine-hydrolysing): guaA (SMU_1066), SMU_1228c. Alternatively: ATP + Xanthosine 5'-phosphate + L-Glutamine + H2O <=> AMP + Diphosphate + GMP + L-Glutamate (R01231, EC 6.3.5.2). Catalysed by GMP synthase (glutamine-hydrolysing): guaA, SMU_1228c.
3) GMP <=> GDP. ATP + GMP <=> ADP + GDP (R00332, EC 2.7.4.8). Catalysed by guanylate kinase: kguA (SMU_478).
4) GDP <=> GTP. Reaction R00330. No gene is listed for this step.

## Reaction sequence 36 (genes listed for only part of it)
1) ADP <=> dADP. dADP + Thioredoxin disulfide + H2O <=> Thioredoxin + ADP (R02017, EC 1.17.4.1). Catalysed by ribonucleoside-diphosphate reductase alpha chain: SMU_668c; ribonucleoside-diphosphate reductase beta chain: nrdG (SMU_667).
2) dADP <=> dATP. Reaction R01137. No gene is listed for this step.
3) New starting compound: GDP <=> dGDP. dGDP + Thioredoxin disulfide + H2O <=> GDP + Thioredoxin (R02019, EC 1.17.4.1). Catalysed by ribonucleoside-diphosphate reductase alpha chain: SMU_668c; ribonucleoside-diphosphate reductase beta chain: nrdG.
4) dGDP <=> dGTP. Reaction R01857. No gene is listed for this step.
5) New starting compound: CDP <=> dCDP. dCDP + Thioredoxin disulfide + H2O <=> Thioredoxin + CDP (R02024, EC 1.17.4.1). Catalysed by ribonucleoside-diphosphate reductase alpha chain: SMU_668c; ribonucleoside-diphosphate reductase beta chain: nrdG.
6) dCDP <=> dCTP. Reaction R02326. No gene is listed for this step.
7) New starting compound: UDP <=> dUDP. dUDP + Thioredoxin disulfide + H2O <=> Thioredoxin + UDP (R02018, EC 1.17.4.1). Catalysed by ribonucleoside-diphosphate reductase alpha chain: SMU_668c; ribonucleoside-diphosphate reductase beta chain: nrdG.
8) dUDP <=> dUTP. Reaction R02331. No gene is listed for this step.

## Reaction sequence 37 (genes listed for only part of it)
1) UDP <=> dUDP. Reaction R02018 (SMU_668c, nrdG), as in step 7 of reaction sequence 36.
2) dUDP <=> dUTP. Reaction R02331. No gene is listed for this step.
3) dUTP <=> dUMP. dUTP + H2O <=> dUMP + Diphosphate (R02100, EC 3.6.1.23). Catalysed by dUTP diphosphatase: SMU_325.
4) dUMP <=> dTMP. dUMP + 5,10-Methylenetetrahydrofolate <=> Dihydrofolate + dTMP (R02101, EC 2.1.1.45). Catalysed by thymidylate synthase: thyA (SMU_944).
5) dTMP <=> dTDP. ATP + dTMP <=> ADP + dTDP (R02094, EC 2.7.4.9). Catalysed by dTMP kinase: kthY (SMU_1663).
6) dTDP <=> dTTP. Reaction R02093. No gene is listed for this step.

## Reaction sequence 38
1) Chorismate <=> Prephenate (R01715, EC 5.4.99.5). Catalysed by chorismate mutase: SMU_1291c.
2) Prephenate <=> Phenylpyruvate. Prephenate <=> Phenylpyruvate + H2O + CO2 (R01373, EC 4.2.1.51). Catalysed by prephenate dehydratase: pheA (SMU_786).
3) Phenylpyruvate <=> L-Phenylalanine. L-Phenylalanine + 2-Oxoglutarate <=> Phenylpyruvate + L-Glutamate (R00694, EC 2.6.1.9). Catalysed by histidinol-phosphate aminotransferase: hisC.

## Reaction sequence 39
1) Chorismate <=> Prephenate. Reaction R01715 (SMU_1291c), as in step 1 of reaction sequence 38.
2) Prephenate <=> 3-(4-Hydroxyphenyl)pyruvate. Prephenate + NAD+ <=> 3-(4-Hydroxyphenyl)pyruvate + CO2 + NADH + H+ (R01728, EC 1.3.1.12). Catalysed by prephenate dehydrogenase: SMU_781.
3) 3-(4-Hydroxyphenyl)pyruvate <=> L-Tyrosine. L-Tyrosine + 2-Oxoglutarate <=> 3-(4-Hydroxyphenyl)pyruvate + L-Glutamate (R00734, EC 2.6.1.9). Catalysed by histidinol-phosphate aminotransferase: hisC.

## Reaction sequence 40 (genes listed for only part of it)
1) IMP <=> N6-(1,2-Dicarboxyethyl)-AMP. GTP + IMP + L-Aspartate <=> GDP + Orthophosphate + N6-(1,2-Dicarboxyethyl)-AMP (R01135, EC 6.3.4.4). Catalysed by adenylosuccinate synthase: purA (SMU_268).
2) N6-(1,2-Dicarboxyethyl)-AMP <=> AMP. N6-(1,2-Dicarboxyethyl)-AMP <=> Fumarate + AMP (R01083, EC 4.3.2.2). Catalysed by adenylosuccinate lyase: purB.
3) AMP <=> ADP. ATP + AMP <=> 2 ADP (R00127, EC 2.7.4.3). Catalysed by adenylate kinase: adk (SMU_2005).
4) ADP <=> ATP. Reaction R00331. No gene is listed for this step.

## Reaction sequence 41 (genes listed for only part of it)
1) UMP <=> UDP. ATP + UMP <=> ADP + UDP (R00158, EC 2.7.4.22). Catalysed by uridylate kinase: pyrH (SMU_1625).
2) UDP <=> UTP. Reaction R00156. No gene is listed for this step.
3) UTP <=> CTP. ATP + UTP + Ammonia <=> ADP + Orthophosphate + CTP (R00571, EC 6.3.4.2). Catalysed by CTP synthase: pyrG (SMU_97). Alternatively: ATP + UTP + L-Glutamine + H2O <=> ADP + Orthophosphate + CTP + L-Glutamate (R00573, EC 6.3.4.2). Catalysed by CTP synthase: pyrG.
4) CTP <=> CDP. Reaction R00570. No gene is listed for this step.

## Reaction sequence 42 (genes listed for only part of it)
1) Pyruvate <=> (R)-2-Methylmalate. Reaction R07399. No gene is listed for this step.
2) (R)-2-Methylmalate <=> 2-Methylmaleate. (R)-2-Methylmalate <=> 2-Methylmaleate + H2O (R03896, EC 4.2.1.35). Catalysed by 3-isopropylmalate/(R)-2-methylmalate dehydratase large subunit: leuC; 3-isopropylmalate/(R)-2-methylmalate dehydratase small subunit: leuD.
3) 2-Methylmaleate <=> D-erythro-3-Methylmalate. 2-Methylmaleate + H2O <=> D-erythro-3-Methylmalate (R03898, EC 4.2.1.35). Catalysed by 3-isopropylmalate/(R)-2-methylmalate dehydratase large subunit: leuC; 3-isopropylmalate/(R)-2-methylmalate dehydratase small subunit: leuD.
4) D-erythro-3-Methylmalate <=> 2-Oxobutanoate. 2-Oxobutanoate + CO2 + NADH + H+ <=> D-erythro-3-Methylmalate + NAD+ (R00994, EC 1.1.1.85). Catalysed by 3-isopropylmalate dehydrogenase: leuB.

## Reaction sequence 43 (genes listed for only part of it)
1) L-Methionine <=> S-Adenosyl-L-methionine. Orthophosphate + Diphosphate + S-Adenosyl-L-methionine <=> ATP + L-Methionine + H2O (R00177, EC 2.5.1.6). Catalysed by S-adenosylmethionine synthetase: metK (SMU_1573).
2) S-Adenosyl-L-methionine <=> S-Adenosyl-L-homocysteine. Reaction R10404. No gene is listed for this step.
3) S-Adenosyl-L-homocysteine <=> S-Ribosyl-L-homocysteine. S-Adenosyl-L-homocysteine + H2O <=> S-Ribosyl-L-homocysteine + Adenine (R00194, EC 3.2.2.9). Catalysed by adenosylhomocysteine nucleosidase: pfs (SMU_1632).
4) S-Ribosyl-L-homocysteine <=> L-Homocysteine. S-Ribosyl-L-homocysteine <=> (S)-4,5-Dihydroxypentane-2,3-dione + L-Homocysteine (R01291, EC 4.4.1.21). Catalysed by S-ribosylhomocysteine lyase: luxS (SMU_474).
5) L-Homocysteine <=> L-Cystathionine. Reaction R10305. No gene is listed for this step.
6) L-Cystathionine <=> L-Cysteine. Reaction R01001. No gene is listed for this step.

## Reaction sequence 44
1) L-Glutamate <=> gamma-L-Glutamyl-L-cysteine. ATP + L-Glutamate + L-Cysteine <=> ADP + Orthophosphate + gamma-L-Glutamyl-L-cysteine (R00894, EC 6.3.2.2). Catalysed by glutamate---cysteine ligase: SMU_267c.
2) gamma-L-Glutamyl-L-cysteine <=> Glutathione. ATP + gamma-L-Glutamyl-L-cysteine + Glycine <=> ADP + Orthophosphate + Glutathione (R00497, EC 6.3.2.3). Catalysed by glutamate---cysteine ligase / glutathione synthase: SMU_267c.

## Reaction sequence 45 (genes listed for only part of it)
1) Phosphoenolpyruvate <=> Oxaloacetate. Orthophosphate + Oxaloacetate <=> H2O + Phosphoenolpyruvate + CO2 (R00345, EC 4.1.1.31). Catalysed by phosphoenolpyruvate carboxylase: capP (SMU_712).
2) Oxaloacetate <=> L-Aspartate. Reaction R00355. No gene is listed for this step.
3) L-Aspartate <=> Oxaloacetate. Reaction R00355. No gene is listed for this step.
4) Oxaloacetate <=> Phosphoenolpyruvate. ATP + Oxaloacetate <=> ADP + Phosphoenolpyruvate + CO2 (R00341, EC 4.1.1.49). Catalysed by phosphoenolpyruvate carboxykinase (ATP): pckA (SMU_1389).

## Further reactions
* 3-Oxopropanoate <=> 3-Hydroxypropanoate. 3-Hydroxypropanoate + NADP+ <=> 3-Oxopropanoate + NADPH + H+ (R09289, EC 1.1.1.-). Catalysed by 3-hydroxy acid dehydrogenase / malonic semialdehyde reductase: SMU_1040c.
* 2-Hydroxymuconate <=> gamma-Oxalocrotonate (R03966, EC 5.3.2.6). Catalysed by 4-oxalocrotonate tautomerase: SMU_1087.
* Acetaldehyde <=> Acetyl-CoA. Acetaldehyde + CoA + NAD+ <=> Acetyl-CoA + NADH + H+ (R00228, EC 1.2.1.10). Catalysed by acetaldehyde dehydrogenase / alcohol dehydrogenase: adhE (SMU_148).
* 2-Hydroxy-5-methyl-cis,cis-muconate <=> 2-Oxo-5-methyl-cis-muconate (R05389, EC 5.3.2.6). Catalysed by 4-oxalocrotonate tautomerase: SMU_1087.
* 2-Oxoglutarate <=> L-Glutamate. L-Glutamate + NADP+ + H2O <=> 2-Oxoglutarate + Ammonia + NADPH + H+ (R00248, EC 1.4.1.13, 1.4.1.4). Catalysed by glutamate dehydrogenase (NADP+): SMU_913; glutamate synthase (NADPH) large chain: gltA (SMU_365); glutamate synthase (NADPH) small chain: gltB (SMU_366).
* 5'-Methylthioadenosine <=> 5-Methylthio-D-ribose. 5'-Methylthioadenosine + H2O <=> Adenine + 5-Methylthio-D-ribose (R01401, EC 3.2.2.9). Catalysed by adenosylhomocysteine nucleosidase: pfs.
* 5-Oxopentanoate <=> Glutarate. 5-Oxopentanoate + NAD+ + H2O <=> Glutarate + NADH + H+ (R02401, EC 1.2.1.20). Catalysed by succinate-semialdehyde dehydrogenase / glutarate-semialdehyde dehydrogenase: SMU_2127.
* L-Lysine <=> D-Lysine (R00460, EC 5.1.1.10). Catalysed by amino-acid racemase: SMU_54.
* D-Glycerate <=> 2-Phospho-D-glycerate. D-Glycerate + ATP <=> 2-Phospho-D-glycerate + ADP (R08572, EC 2.7.1.165). Catalysed by glycerate 2-kinase: grk (SMU_1252).
* alpha-D-Glucose 6-phosphate <=> beta-D-Glucose 6-phosphate (R02739, EC 5.3.1.9). Catalysed by glucose-6-phosphate isomerase: pgi.
* L-Glutamate <=> L-Glutamyl-tRNA(Glu). tRNA(Glu) + L-Glutamate + ATP <=> L-Glutamyl-tRNA(Glu) + Diphosphate + AMP (R05578, EC 6.1.1.24). Catalysed by nondiscriminating glutamyl-tRNA synthetase: gltX (SMU_330).
* Protoporphyrin <=> Heme. Protoporphyrin + Fe2+ <=> Heme + 2 H+ (R00310, EC 4.98.1.1). Catalysed by protoporphyrin/coproporphyrin ferrochelatase: hemZ (SMU_2063).
* 2-Phosphoglycolate <=> Glycolate. 2-Phosphoglycolate + H2O <=> Glycolate + Orthophosphate (R01334, EC 3.1.3.18). Catalysed by phosphoglycolate phosphatase: SMU_1254.

The pathway described above: Metabolic pathways - Streptococcus mutans UA159 (serotype c)
KEGG pathway smu01100
